De Novo Triacylglycerol Biosynthesis TG(22:0/22:5(7Z,10Z,13Z,16Z,19Z)/22:4(7Z,10Z,13Z,16Z)) (SMP0020042, PW020917)

Organism: Homo sapiens
Category: Metabolite Pathway / Metabolic

Summary
A triglyceride (TG, triacylglycerol, TAG, or triacylglyceride) is an ester derived from glycerol and three fatty acids. Triglycerides are the main constituents of body fat in humans and other animals, as well as vegetable fat. They are also present in the blood to enable the bidirectional transference of adipose fat and blood glucose from the liver, and are a major component of human skin oils. (Wikipedia) De novo biosynthesis of triglycerides is also known as the phosphatidic acid pathway, and it is mainly associated with the liver and adipose tissue. All membrane-localized enzymes are coloured dark green in the image. First, dihydroxyacetone phosphate (or glycerone phosphate) from glycolysis is used by the cytosolic enzyme glycerol-3-phosphate dehydrogenase [NAD(+)] to synthesize sn-glycerol 3-phosphate. Second, the mitochondrial outer membrane enzyme glycerol-3-phosphate acyltransferase esterifies an acyl-group to the sn-1 position of sn-glycerol 3-phosphate to form 1-acyl-sn-glycerol 3-phosphate (lysophosphatidic acid or LPA). The next three steps are localized to the endoplasmic reticulum membrane. The enzyme 1-acyl-sn-glycerol-3-phosphate acyltransferase converts LPA into phosphatidic acid (1,2-diacyl-sn-glycerol 3-phosphate) by esterifying an acyl-group to the sn-2 position of the glycerol backbone. Next, magnesium-dependent phosphatidate phosphatase catalyzes the conversion of phosphatidic acid into diacylglycerol. Last, the enzyme diacylglycerol O-acyltransferase synthesizes triacylglycerol from diacylglycerol and a fatty acyl-CoA.

Proteins
Glycerol-3-phosphate acyltransferase 1, mitochondrial (GPAM, Q9HCL2); Glycerol-3-phosphate dehydrogenase [NAD(+)], cytoplasmic (GPD1, P21695); 1-acyl-sn-glycerol-3-phosphate acyltransferase alpha (AGPAT1, Q99943); Diacylglycerol O-acyltransferase 1 (DGAT1, O75907); Phosphatidate phosphatase LPIN1 (LPIN1, Q14693)

Metabolites
Adrenoyl-CoA; Clupanodonoyl-CoA; Coenzyme A; DG(22:0/22:5(7Z,10Z,13Z,16Z,19Z)/0:0); Dihydroxyacetone phosphate; Docosanoyl-CoA; Glycerol 3-phosphate; Hydrogen Ion; LPA(22:0/0:0); NAD; NADH; PA(22:0/22:5(7Z,10Z,13Z,16Z,19Z)); Phosphate; TG(22:0/22:5(7Z,10Z,13Z,16Z,19Z)/22:4(7Z,10Z,13Z,16Z)); Water

Reactions and transport
1. NADH + Dihydroxyacetone phosphate + Hydrogen Ion => NAD + Glycerol 3-phosphate; enzyme: Glycerol-3-phosphate dehydrogenase [NAD(+)], cytoplasmic (GPD1)
2. Docosanoyl-CoA + Glycerol 3-phosphate => Coenzyme A + LPA(22:0/0:0); enzyme: Glycerol-3-phosphate acyltransferase 1, mitochondrial (GPAM)
3. Clupanodonoyl-CoA + LPA(22:0/0:0) => Coenzyme A + PA(22:0/22:5(7Z,10Z,13Z,16Z,19Z)); enzyme: 1-acyl-sn-glycerol-3-phosphate acyltransferase alpha (AGPAT1)
4. Water + PA(22:0/22:5(7Z,10Z,13Z,16Z,19Z)) => DG(22:0/22:5(7Z,10Z,13Z,16Z,19Z)/0:0) + Phosphate; enzyme: Phosphatidate phosphatase LPIN1 (LPIN1)
5. DG(22:0/22:5(7Z,10Z,13Z,16Z,19Z)/0:0) + Adrenoyl-CoA => Coenzyme A + TG(22:0/22:5(7Z,10Z,13Z,16Z,19Z)/22:4(7Z,10Z,13Z,16Z)); enzyme: Diacylglycerol O-acyltransferase 1 (DGAT1)

Linked pathways
Glycolysis via Dihydroxyacetone phosphate

References
PMID 18238778, PMID 21873652, PMID 16214399, PMID 8944226, PMID 24549054, PMID 7772607, PMID 14702039, PMID 17974005